Cardiolipin Biosynthesis CL(i-12:0/i-13:0/14:0/i-21:0) (SMP0380578)

Organism: Homo sapiens
Category: Metabolite Pathway / Metabolic

Description:
Cardiolipin (CL) is an important component of the inner mitochondrial membrane where it constitutes about 20% of the total lipid composition. It is essential for the optimal function of numerous enzymes that are involved in mitochondrial energy metabolism (Wikipedia). Cardiolipin biosynthesis occurs mainly in the mitochondria, but there also exists an alternative synthesis route for CDP-diacylglycerol that takes place in the endoplasmic reticulum. This second route may supplement this pathway. All membrane-localized enzymes are coloured dark green in the image. First, dihydroxyacetone phosphate (or glycerone phosphate) from glycolysis is used by the cytosolic enzyme glycerol-3-phosphate dehydrogenase [NAD(+)] to synthesize sn-glycerol 3-phosphate. Second, the mitochondrial outer membrane enzyme glycerol-3-phosphate acyltransferase esterifies an acyl-group to the sn-1 position of sn-glycerol 3-phosphate to form 1-acyl-sn-glycerol 3-phosphate (lysophosphatidic acid or LPA). Third, the enzyme 1-acyl-sn-glycerol-3-phosphate acyltransferase converts LPA into phosphatidic acid (PA or 1,2-diacyl-sn-glycerol 3-phosphate) by esterifying an acyl-group to the sn-2 position of the glycerol backbone. PA is then transferred to the inner mitochondrial membrane to continue cardiolipin synthesis. Fourth, magnesium-dependent phosphatidate cytidylyltransferase catalyzes the conversion of PA into CDP-diacylglycerol. Fifth, CDP-diacylglycerol--glycerol-3-phosphate 3-phosphatidyltransferase synthesizes phosphatidylglycerophosphate (PGP). Sixth, phosphatidylglycerophosphatase and protein-tyrosine phosphatase dephosphorylates PGP to form phosphatidylglycerol (PG). Last, cardiolipin synthase catalyzes the synthesis of cardiolipin by transferring a phosphatidyl group from a second CDP-diacylglycerol to PG. It requires a divalent metal cation cofactor.

Reactions among these elements:
1. Dihydroxyacetone phosphate + NADH => Glycerol 3-phosphate + NAD; catalysed by Glycerol-3-phosphate dehydrogenase [NAD(+)], cytoplasmic (GPD1)
2. Isododecanoyl-CoA + Glycerol 3-phosphate => Coenzyme A + LysoPA(i-12:0/0:0); catalysed by Glycerol-3-phosphate acyltransferase (GPAM)
3. LysoPA(i-12:0/0:0) + Isotridecanoyl-CoA => PA(i-12:0/i-13:0) + Coenzyme A; catalysed by 1-Acyl-sn-glycerol-3-phosphate acyltransferase epsilon (AGPAT5)
4. Cytidine triphosphate + PA(i-12:0/i-13:0) => Pyrophosphate + CDP-DG(i-12:0/i-13:0); catalysed by Phosphatidate cytidylyltransferase 2 (CDS2)
5. CDP-DG(i-12:0/i-13:0) + Glycerol 3-phosphate => PGP(i-12:0/i-13:0) + Cytidine monophosphate; catalysed by CDP-diacylglycerol--glycerol-3-phosphate 3-phosphatidyltransferase, mitochondrial (PGS1)

Proteins:
Glycerol-3-phosphate dehydrogenase [NAD(+)], cytoplasmic (GPD1, P21695); 1-Acyl-sn-glycerol-3-phosphate acyltransferase epsilon (AGPAT5, Q9NUQ2); Phosphatidate cytidylyltransferase 2 (CDS2, O95674); CDP-diacylglycerol--glycerol-3-phosphate 3-phosphatidyltransferase, mitochondrial (PGS1, Q32NB8); Phosphatidylglycerophosphatase and protein-tyrosine phosphatase 1 (PTPMT1, Q8WUK0); Cardiolipin synthase (CRLS1, Q9UJA2); Glycerol-3-phosphate acyltransferase

Genes in the diagram:
GPAM

Metabolites:
CDP-DG(i-12:0/i-13:0); Coenzyme A; Cytidine monophosphate; Cytidine triphosphate; Dihydroxyacetone phosphate; Glycerol 3-phosphate; Hydrogen Ion; Isododecanoyl-CoA; Isotridecanoyl-CoA; LysoPA(i-12:0/0:0); NAD; NADH; PA(i-12:0/i-13:0); PG(16:0/16:0); PGP(i-12:0/i-13:0); Phosphate; Pyrophosphate; Water

References:
PMID 16678169, PMID 21173190, PMID 22409430, PMID 16460752, PMID 24549054, PMID 7772607, PMID 14702039, PMID 17974005